Glyoxylate and dicarboxylate metabolism - Methanosarcina mazei Tuc01
KEGG pathway mmaz00630
Organism: Methanosarcina mazei Tuc01 (Prokaryotes > Archaea > Methanobacteriota > Methanosarcina)
Projected from a reference pathway through KEGG orthologs, so not all of it need apply to this organism.
Class: Metabolism > Carbohydrate metabolism

[Glyoxylate cycle (module M00012, partly present)]
(1) Acetyl-CoA + Oxaloacetate <=> Citrate. Citrate + CoA <=> Acetyl-CoA + H2O + Oxaloacetate (R00351, EC 2.3.3.1). Catalysed by citrate synthase: MmTuc01_1586.
(2) Citrate <=> cis-Aconitate. Citrate <=> cis-Aconitate + H2O (R01325, EC 4.2.1.3). Catalysed by aconitate hydratase: MmTuc01_1587.
(3) cis-Aconitate <=> Isocitrate. Isocitrate <=> cis-Aconitate + H2O (R01900, EC 4.2.1.3). Catalysed by aconitate hydratase: MmTuc01_1587.
(4) Isocitrate => Glyoxylate. Reaction R00479. No gene is listed for this step.
(5) Acetyl-CoA + Glyoxylate => (S)-Malate. Reaction R00472 or R00473 then R10612. No gene is listed for this step.
(6) (S)-Malate <=> Oxaloacetate. (S)-Malate + NAD+ <=> Oxaloacetate + NADH + H+ (R00342, EC 1.1.1.37). Catalysed by malate dehydrogenase: MmTuc01_2047.

[Further reactions]
* Acetyl-CoA => Acetoacetyl-CoA. 2 Acetyl-CoA <=> CoA + Acetoacetyl-CoA (R00238, EC 2.3.1.9). Catalysed by acetyl-CoA C-acetyltransferase: MmTuc01_0896.
* D-Ribulose 1,5-bisphosphate => 2-Phosphoglycolate + 3-Phospho-D-glycerate. D-Ribulose 1,5-bisphosphate + Oxygen <=> 3-Phospho-D-glycerate + 2-Phosphoglycolate (R03140, EC 4.1.1.39). Catalysed by ribulose-bisphosphate carboxylase large chain: MmTuc01_1292.
* 2-Phosphoglycolate => Glycolate. 2-Phosphoglycolate + H2O <=> Glycolate + Orthophosphate (R01334, EC 3.1.3.18). Catalysed by phosphoglycolate phosphatase: MmTuc01_3435; phosphoglycolate phosphatase: MmTuc01_0469.
* Glycolate + Oxygen <=> Glyoxylate + Hydrogen peroxide (R00475, EC 1.1.3.15). Catalysed by glycolate dehydrogenase FAD-linked subunit: MmTuc01_1337.
* Hydrogen peroxide => Oxygen. 2 Hydrogen peroxide <=> Oxygen + 2 H2O (R00009, EC 1.11.1.6). Catalysed by catalase: MmTuc01_2607, MmTuc01_2030.
* Glycine => L-Serine. 5,10-Methylenetetrahydrofolate + Glycine + H2O <=> Tetrahydrofolate + L-Serine (R00945, EC 2.1.2.1). Catalysed by glycine hydroxymethyltransferase: MmTuc01_0454.
* Glycolate => Glyoxylate. Glycolate + Acceptor <=> Glyoxylate + Reduced acceptor (R00476, EC 1.1.99.14). Catalysed by glycolate dehydrogenase FAD-linked subunit: MmTuc01_1337.
* L-Glutamate => L-Glutamine. ATP + L-Glutamate + Ammonia <=> ADP + Orthophosphate + L-Glutamine (R00253, EC 6.3.1.2). Catalysed by glutamine synthetase: MmTuc01_0995, MmTuc01_3285.
* Acetate => Acetyl-CoA. ATP + Acetate + CoA <=> AMP + Diphosphate + Acetyl-CoA (R00235, EC 6.2.1.1). Catalysed by acetyl-CoA synthetase: MmTuc01_3276.
* N-Formylderivatives => Formate. L-Formylkynurenine + H2O <=> Formate + L-Kynurenine (R01959, EC 3.5.1.9). Catalysed by arylformamidase: MmTuc01_2886.
* meso-Tartaric acid <=> 2-Hydroxy-3-oxosuccinate. meso-Tartaric acid + NAD+ <=> 2-Hydroxy-3-oxosuccinate + NADH + H+ (R02545, EC 1.1.1.93). Catalysed by tartrate dehydrogenase/decarboxylase / D-malate dehydrogenase: MmTuc01_1541.
* (R,R)-Tartaric acid <=> 2-Hydroxy-3-oxosuccinate. (R,R)-Tartaric acid + NAD+ <=> 2-Hydroxy-3-oxosuccinate + NADH + H+ (R06180, EC 1.1.1.93). Catalysed by tartrate dehydrogenase/decarboxylase / D-malate dehydrogenase: MmTuc01_1541.

[Compounds on the reference map, across all species]
Oxygen; CO2; Ammonia; Pyruvate; Acetyl-CoA; L-Glutamate; 2-Oxoglutarate; Hydrogen peroxide; Acetate; Oxaloacetate; Glycine; Succinate; Glyoxylate; Formate; L-Glutamine; L-Serine; Succinyl-CoA; Propanoyl-CoA; Glycerone phosphate; Butanoyl-CoA; (S)-Malate; Citrate; Glycolate; Hydroxypyruvate; 3-Phospho-D-glycerate; Oxalate; D-Glycerate; Glycolaldehyde; Isocitrate; Oxalyl-CoA; Acetoacetyl-CoA; cis-Aconitate; meso-Tartaric acid; 2-Phospho-D-glycerate; (S)-Methylmalonyl-CoA; Formyl-CoA; Crotonoyl-CoA; Pentanoyl-CoA; (R,R)-Tartaric acid; Dihydroxyfumarate; 2-Phosphoglycolate; 4-Hydroxy-2-oxoglutarate; 2-Hydroxy-3-oxopropanoate; D-Ribulose 1,5-bisphosphate; (R)-Methylmalonyl-CoA; Ethylene glycol; Mesaconate; 3-Ethylmalate; 3-Oxalomalate; 3-Propylmalate; Formyl phosphate; 2-Hydroxy-3-oxoadipate; 2-Hydroxy-3-oxosuccinate; trans-2,3-Epoxysuccinate; (R)-3-Hydroxybutanoyl-CoA; L-threo-3-Methylaspartate; L-Malyl-CoA; L-erythro-3-Methylmalyl-CoA; 2-Methylfumaryl-CoA; N-Formylderivatives; (2S)-Ethylmalonyl-CoA; (2S)-Methylsuccinyl-CoA; (2R)-Ethylmalonyl-CoA; D-Ribulose 1-phosphate

[Related pathways]
* Glycolysis / Gluconeogenesis; Citrate cycle (TCA cycle); Pentose phosphate pathway; Fatty acid degradation; Purine metabolism; Alanine, aspartate and glutamate metabolism; Glycine, serine and threonine metabolism; Pyruvate metabolism; Carbon fixation by Calvin cycle; Vitamin B6 metabolism; Nitrogen metabolism
